One subsystem of AGORA2 Streptococcus agalactiae FSL S3 277, a genome-scale metabolic model of Streptococcus agalactiae FSL S3 277, version 2.01: 174 reactions and 3 genes.

- 1-hydroxy S-ibuprofen-glucuronide + H2O → 1-hydroxy S-ibuprofen + D-glucuronate + H+ in the cytosol. 1-hydroxy S-ibuprofen beta-glucuronidase, encoded by 1154781.3.1901_56.peg.
- 1-OH-midazolam-glucuronide + H2O → 1-OH-midazolam + D-glucuronate in the cytosol. 1-OH-midazolam-glucuronide beta-glucuronidase, encoded by 1154781.3.1901_56.peg.
- 2-hydroxy-atorvastatin-acyl-glucuronide + H2O → 2-hydroxy-atorvastatin-acid / ortho-hydroxy-atorvastatin acid + D-glucuronate + H+ in the cytosol. 2-hydroxy-atorvastatin-acyl-glucuronide beta-glucuronidase, encoded by 1154781.3.1901_56.peg.
- 2-hydroxy-atorvastatin-lactone-glucuronide + H2O → 2-hydroxy-atorvastatin-lactone / ortho-hydroxy-atorvastatin lactone + D-glucuronate in the cytosol. 2-hydroxy-atorvastatin-lactone-glucuronide beta-glucuronidase, encoded by 1154781.3.1901_56.peg.
- 2-hydroxy S-ibuprofen-glucuronide + H2O → 2-hydroxy-S-ibuprofen + D-glucuronate + H+ in the cytosol. 2-hydroxy-S-ibuprofen beta-glucuronidase, encoded by 1154781.3.1901_56.peg.
- 2-Hydroxy Carbamazepine Glucuronide + H2O → 2-Hydroxycarbamazepine + D-glucuronate in the cytosol. 2-Hydroxy Carbamazepine Glucuronide beta-glucuronidase, encoded by 1154781.3.1901_56.peg.
- 2-Hydroxymetronidazole Glucuronide + H2O → 2-Hydroxymetronidazole + D-glucuronate in the cytosol. 2-Hydroxymetronidazole Glucuronide beta-glucuronidase, encoded by 1154781.3.1901_56.peg.
- 3-hydroxy S-ibuprofen-glucuronide + H2O → 3-hydroxy S-ibuprofen + D-glucuronate + H+ in the cytosol. 3-hydroxy S-ibuprofen beta-glucuronidase, encoded by 1154781.3.1901_56.peg.
- 3-Hydroxy Carbamazepine Glucuronide + H2O → 3-Hydroxycarbamazepine + D-glucuronate in the cytosol. 3-Hydroxy Carbamazepine Glucuronide beta-glucuronidase, encoded by 1154781.3.1901_56.peg.
- 3-Hydroxydesloratadine Glucuronide + H2O → 3-Hydroxydesloratadine + D-glucuronate in the cytosol. 3-Hydroxydesloratadine Glucuronide beta-glucuronidase, encoded by 1154781.3.1901_56.peg.
- 3-Hydroxy N-Desethylamiodarone Glucuronide (3-Hydroxy_MDEA_Glc) (M15) + H2O → 3-Hydroxy N-Desethylamiodarone (3-Hydroxy_MDEA) (M8) + D-glucuronate in the cytosol. 3-Hydroxy N-Desethylamiodarone Glucuronide (3-Hydroxy_MDEA_Glc) (M15) beta-glucuronidase, encoded by 1154781.3.1901_56.peg.
- 3-Hydroxymorphinan O-Glucuronide + H2O → 3-Hydroxymorphinan + D-glucuronate in the cytosol. 3-Hydroxymorphinan O-Glucuronide beta-glucuronidase, encoded by 1154781.3.1901_56.peg.
- 4-Dehydroxytempol 1-O-Glucuronide + H2O → 4-Dehydroxytempol + D-glucuronate + H+ in the cytosol. 4-Dehydroxytempol 1-O-Glucuronide beta-glucuronidase, encoded by 1154781.3.1901_56.peg.
- 4-OH-midazolam-glucuronide + H2O → 4-OH-midazolam + D-glucuronate in the cytosol. 4-OH-midazolam-glucuronide beta-glucuronidase, encoded by 1154781.3.1901_56.peg.
- 4-Hydroxydiclofenac Glucuronide + H2O → 4-Hydroxydiclofenac + D-glucuronate + H+ in the cytosol. 4-Hydroxydiclofenac Glucuronide beta-glucuronidase, encoded by 1154781.3.1901_56.peg.
- 4-Hydroxybenzyl Ketoprofen Glucuronide + H2O → 4-Hydroxybenzyl Ketoprofen + D-glucuronate + H+ in the cytosol. 4-Hydroxybenzyl Ketoprofen Glucuronide beta-glucuronidase, encoded by 1154781.3.1901_56.peg.
- 4-Hydroxy Levamisole Glucuronide + H2O → 4-Hydroxy Levamisole (M1) + D-glucuronate in the cytosol. 4-Hydroxy Levamisole Glucuronide beta-glucuronidase, encoded by 1154781.3.1901_56.peg.
- 4-Hydroxymethamphetamine Glucuronide + H2O → 4-Hydroxymethamphetamine + D-glucuronate + H+ in the cytosol. 4-Hydroxymethamphetamine Glucuronide beta-glucuronidase, encoded by 1154781.3.1901_56.peg.
- 4-Hydroxypropranolol Glucuronide + H2O → 4-Hydroxypropanolol + D-glucuronate in the cytosol. 4-Hydroxypropranolol Glucuronide beta-glucuronidase, encoded by 1154781.3.1901_56.peg.
- 4-Hydroxy Triazolam Glucuronide + H2O → 4-Hydroxytriazolam + D-glucuronate in the cytosol. 4-Hydroxy Triazolam Glucuronide beta-glucuronidase, encoded by 1154781.3.1901_56.peg.
- 4-Hydroxyvoriconazole Glucuronide + H2O → 4-Hydroxyvoriconazole + D-glucuronate + H+ in the cytosol. 4-Hydroxyvoriconazole Glucuronide beta-glucuronidase, encoded by 1154781.3.1901_56.peg.
- 5-hydroxy-fluvastatin-glucuronide + H2O → 5-hydroxy-fluvastatin + D-glucuronate in the cytosol. 5-hydroxy-fluvastatin-glucuronide beta-glucuronidase, encoded by 1154781.3.1901_56.peg.
- 5-Hydroxy-Sulfapyridine-O-Glucuronide + H2O → 5-Hydroxy-Sulfapyridine + D-glucuronate + H+ in the cytosol. 5-Hydroxy-Sulfapyridine-O-Glucuronide beta-glucuronidase, encoded by 1154781.3.1901_56.peg.
- 6-beta-OH-gliclazide-glucuronide + H2O → 6-beta-OH-gliclazide + D-glucuronate in the cytosol. 6-beta-OH-gliclazide-glucuronide beta-glucuronidase, encoded by 1154781.3.1901_56.peg.
- 6-hydroxy-fluvastatin-glucuronide + H2O → 6-hydroxy-fluvastatin + D-glucuronate in the cytosol. 6-hydroxy-fluvastatin-glucuronide beta-glucuronidase, encoded by 1154781.3.1901_56.peg.
- 7-beta-OH-gliclazide-glucuronide + H2O → 7-beta-OH-gliclazide + D-glucuronate in the cytosol. 7-beta-OH-gliclazide beta-glucuronidase, encoded by 1154781.3.1901_56.peg.
- 7-hydroxy-Efavirenz Glucuronide + H2O → 7-hydroxy-Efavirenz + D-glucuronate + H+ in the cytosol. 7-hydroxy-Efavirenz Glucuronide beta-glucuronidase, encoded by 1154781.3.1901_56.peg.
- 8,14-Dihydroxyefavirenz Glucuronide + H2O → 8,14-Dihydroxyefavirenz + D-glucuronate + H+ in the cytosol. 8 14-Dihydroxyefavirenz Glucuronide beta-glucuronidase, encoded by 1154781.3.1901_56.peg.
- 8-hydroxy-Efavirenz Glucuronide + H2O → 8-hydroxy-Efavirenz + D-glucuronate + H+ in the cytosol. 8-hydroxy-Efavirenz Glucuronide beta-glucuronidase, encoded by 1154781.3.1901_56.peg.
- Acetaminophen glucuronide + H2O → acetaminophen/ paracetamol + D-glucuronate in the cytosol. Acetaminophen glucuronide beta-glucuronidase, encoded by 1154781.3.1901_56.peg.
- Acetaminophen Glucuronide + H2O → acetaminophen/ paracetamol + D-glucuronate in the cytosol. Acetaminophen Glucuronide beta-glucuronidase, encoded by 1154781.3.1901_56.peg.
- Acetyl 4-Aminobenzoylglycine Glucuronide + H2O → Acetyl 4-Aminobenzoylglycine + D-glucuronate in the cytosol. Acetyl 4-Aminobenzoylglycine Glucuronide beta-glucuronidase, encoded by 1154781.3.1901_56.peg.
- 4-Hydroxyalprazolam Glucuronide + H2O → 4-Hydroxyalprazolam + D-glucuronate in the cytosol. 4-Hydroxyalprazolam Glucuronide beta-glucuronidase, encoded by 1154781.3.1901_56.peg.
- Alpha-Hydroxyalprazolam Glucuronide + H2O → Alpha-Hydroxyalprazolam + D-glucuronate in the cytosol. Alpha-Hydroxyalprazolam Glucuronide beta-glucuronidase, encoded by 1154781.3.1901_56.peg.
- Desmethylalfentanil Glucuronide (AM14 Glucuronide) + H2O → Desmethylalfentanil (AM14) + D-glucuronate + H+ in the cytosol. Desmethylalfentanil Glucuronide (AM14 Glucuronide) beta-glucuronidase, encoded by 1154781.3.1901_56.peg.
- AM1c-glucuronide (cyclosporine) + H2O → AM1c (cyclosporine) + D-glucuronate in the cytosol. AM1c-glucuronide (cyclosporine) beta-glucuronidase, encoded by 1154781.3.1901_56.peg.
- N-(4-Hydroxyphenyl)Propanamide Glucuronide (AM5 Glucuronide) + H2O → N-(4-Hydroxyphenyl)Propanamide (AM5) + D-glucuronate + H+ in the cytosol. N-(4-Hydroxyphenyl)Propanamide Glucuronide (AM5 Glucuronide) beta-glucuronidase, encoded by 1154781.3.1901_56.peg.
- Desmethylnoralfentanil Glucuronide (AM6 Glucuronide) + H2O → Desmethylnoralfentanil (AM6) + D-glucuronate + H+ in the cytosol. Desmethylnoralfentanil Glucuronide (AM6 Glucuronide) beta-glucuronidase, encoded by 1154781.3.1901_56.peg.
- Carboxylamiodarone Glucuronide (M19) + H2O → Carboxylamiodarone (M12) + D-glucuronate + H+ in the cytosol. Carboxylamiodarone Glucuronide (M19) beta-glucuronidase, encoded by 1154781.3.1901_56.peg.
- Amiodarone Glucuronide (M16) + H2O → Amiodarone + D-glucuronate + H+ in the cytosol. Amiodarone Glucuronide (M16) beta-glucuronidase, encoded by 1154781.3.1901_56.peg.
- Amantadine M6 Glucuronide + H2O → Oxidation Product Of M3 M6 + D-glucuronate in the cytosol. Amantadine M6 Glucuronide beta-glucuronidase, encoded by 1154781.3.1901_56.peg.
- 4-Aminobenzoylglycine Glucuronide + H2O → 4-Aminobenzoylglycine + D-glucuronate in the cytosol. 4-Aminobenzoylglycine Glucuronide beta-glucuronidase, encoded by 1154781.3.1901_56.peg.
- atorvastatin-acyl-glucuronide / G2 → atorvastatin-lactone + D-glucuronate in the cytosol. atorvastatin-acyl-glucuronide / G2 beta-glucuronidase, encoded by 1154781.3.1901_56.peg.
- atorvastatin-ether-glucuronide -G1 + 2 H2O → atorvastatin-acid + 2 D-glucuronate in the cytosol. atorvastatin-ether-glucuronide -G1 beta-glucuronidase, encoded by 1154781.3.1901_56.peg.
- atorvastatin-lactone-ether-glucuronide / G3 + H2O → atorvastatin-lactone + D-glucuronate in the cytosol. atorvastatin-lactone-ether-glucuronide / G3 beta-glucuronidase, encoded by 1154781.3.1901_56.peg.
- Bis-(P-Hydroxy-Phenyl)-Pyridyl-2-Methane Glucuronide + H2O → (Bis-(P-Hydroxyphenyl)-Pyridyl-2-Methane + D-glucuronate + H+ in the cytosol. Bis-(P-Hydroxy-Phenyl)-Pyridyl-2-Methane Glucuronide beta-glucuronidase, encoded by 1154781.3.1901_56.peg.
- BILR M10 + H2O → BILR 355 + D-glucuronate + H+ in the cytosol. BILR M10 beta-glucuronidase, encoded by 1154781.3.1901_56.peg.
- BILR M12 + H2O → BILR M7 + D-glucuronate + H+ in the cytosol. BILR M12 beta-glucuronidase, encoded by 1154781.3.1901_56.peg.
- BILR M15 + H2O → BILR M14 + D-glucuronate + H+ in the cytosol. BILR M15 beta-glucuronidase, encoded by 1154781.3.1901_56.peg.
- BILR M16 + H2O → BILR 355 + D-glucuronate + H+ in the cytosol. BILR M16 beta-glucuronidase, encoded by 1154781.3.1901_56.peg.
- Bosentan Glucuronide + H2O → Bosentan + D-glucuronate + H+ in the cytosol. Bosentan Glucuronide beta-glucuronidase, encoded by 1154781.3.1901_56.peg.
- Benzoic Acid Glucuronide + H2O → benzoate + D-glucuronate + H+ in the cytosol. Benzoic Acid Glucuronide beta-glucuronidase, encoded by 1154781.3.1901_56.peg.
- S-carboxy ibuprofen glucuronide + H2O → S-carboxy ibuprofen + D-glucuronate + H+ in the cytosol. S-carboxy ibuprofen beta-glucuronidase, encoded by 1154781.3.1901_56.peg.
- Carbamazepine Glucuronide + H2O → Carbamazepine + D-glucuronate in the cytosol. Carbamazepine Glucuronide beta-glucuronidase, encoded by 1154781.3.1901_56.peg.
- CD6168 Glucuronide + H2O → CD6168 + D-glucuronate + 2 H+ in the cytosol. CD6168 Glucuronide beta-glucuronidase, encoded by 1154781.3.1901_56.peg.
- Chloramphenicol 3-Glucuronide + H2O → Chloramphenicol + D-glucuronate in the cytosol. Chloramphenicol 3-Glucuronide beta-glucuronidase, encoded by 1154781.3.1901_56.peg.
- Chloramphenicol + H+ + NADPH ⇌ H2O + NADP+ + Nitrosochloramphenicol in the cytosol. Chloramphenicol Microbiota nitroreduction, encoded by 1154781.3.100.peg.
- Carboxycelecoxib Glucuronide + H2O → Carboxycelecoxib + D-glucuronate + H+ in the cytosol. Carboxycelecoxib Glucuronide beta-glucuronidase, encoded by 1154781.3.1901_56.peg.
- Celecoxib Glucuronide + H2O → Celecoxib + D-glucuronate in the cytosol. Celecoxib Glucuronide beta-glucuronidase, encoded by 1154781.3.1901_56.peg.
- Clopidogrel Acyl-Beta-D-Glucuronide + H2O → Clopidogrel Carboxylic Acid + D-glucuronate in the cytosol. Clopidogrel Acyl-Beta-D-Glucuronide beta-glucuronidase, encoded by 1154781.3.1901_56.peg.
- cerivastatin-M1-glucuronide + H2O → cerivastatin-M1 + D-glucuronate in the cytosol. cerivastatin-M1-glucuronide beta-glucuronidase, encoded by 1154781.3.1901_56.peg.
- cerivastatin-M23-glucuronide + H2O → cerivastatin-M23 + D-glucuronate in the cytosol. cerivastatin-M23-glucuronide beta-glucuronidase, encoded by 1154781.3.1901_56.peg.
- Clonazepam + 3 H+ + 3 NADPH ⇌ 7-Aminoclonazepam + 2 H2O + 3 NADP+ in the cytosol. Clonazepam Microbiota nitroreduction, encoded by 1154781.3.100.peg.
- Deaminated Amiodarone Glucuronide (M14) + H2O → Deaminated Amiodarone (M5) + D-glucuronate in the cytosol. Deaminated Amiodarone Glucuronide (M14) beta-glucuronidase, encoded by 1154781.3.1901_56.peg.
- Diclofenac Acyl Glucuronide + H2O → Diclofenac + D-glucuronate + H+ in the cytosol. Diclofenac Acyl Glucuronide beta-glucuronidase, encoded by 1154781.3.1901_56.peg.
- Di-N-Desethylamiodarone Glucuronide Conjugate (DDEA_Glc) + H2O → Di-N-Desethylamiodarone (DDEA) + D-glucuronate in the cytosol. Di-N-Desethylamiodarone Glucuronide Conjugate (DDEA_Glc) beta-glucuronidase, encoded by 1154781.3.1901_56.peg.
- Desmethylastemozole Glucuronide + H2O → Desmethylastemizole + D-glucuronate in the cytosol. Desmethylastemozole Glucuronide beta-glucuronidase, encoded by 1154781.3.1901_56.peg.
- Gemcitabine + H2O + H+ → 2,2-Difluorodeoxyuridine + Ammonium in the cytosol. Cytidine Deaminase (Gemcitabine), encoded by 1154781.3.866.peg.
- Digoxin 16-Glucuronide + H2O → Digoxin + D-glucuronate + H+ in the cytosol. Digoxin 16-Glucuronide beta-glucuronidase, encoded by 1154781.3.1901_56.peg.
- Deleobuvir Glucuronide + H2O → Deleobuvir + D-glucuronate + 2 H+ in the cytosol. Deleobuvir Glucuronide beta-glucuronidase, encoded by 1154781.3.1901_56.peg.
- Donepezil Metabolite M11 + H2O → 6-O-Desmethyldonepezil + D-glucuronate in the cytosol. Donepezil Metabolite M11 beta-glucuronidase, encoded by 1154781.3.1901_56.peg.
- Donepezil Metabolite M12 + H2O → 5-O-Desmethyl Donepezil + D-glucuronate in the cytosol. Donepezil Metabolite M12 beta-glucuronidase, encoded by 1154781.3.1901_56.peg.
- Donepezil Metabolite M13 + H2O → Donepezil Metabolite M9 + D-glucuronate in the cytosol. Donepezil Metabolite M13 beta-glucuronidase, encoded by 1154781.3.1901_56.peg.
- Donepezil Metabolite M14 + H2O → Donepezil Metabolite M9 + D-glucuronate in the cytosol. Donepezil Metabolite M14 beta-glucuronidase, encoded by 1154781.3.1901_56.peg.
- Etravarine Dihydroxylated Glucuronide + H2O → Etravarine Dihydroxylated (M4, M5, M6) + D-glucuronate + H+ in the cytosol. Etravarine Dihydroxylated Glucuronide beta-glucuronidase, encoded by 1154781.3.1901_56.peg.
- Dihydroxyvoriconazole Glucuronide + H2O → Dihydroxyvoriconazole + D-glucuronate + H+ in the cytosol. Dihydroxyvoriconazole Glucuronide beta-glucuronidase, encoded by 1154781.3.1901_56.peg.
- Dextrorphan O-Glucuronide + H2O → Dextrorphan + D-glucuronate + H+ in the cytosol. Dextrorphan O-Glucuronide beta-glucuronidase, encoded by 1154781.3.1901_56.peg.
- Efavirenz Glucuronide + H2O → Efavirenz + D-glucuronate + H+ in the cytosol. Efavirenz Glucuronide beta-glucuronidase, encoded by 1154781.3.1901_56.peg.
- Eltrombopag Glucuronide (M2) + H2O → Eltrombopag + D-glucuronate + H+ in the cytosol. Eltrombopag Glucuronide (M2) beta-glucuronidase, encoded by 1154781.3.1901_56.peg.
- Eltrombopag M4 (Glucuronide Conjugate) + H2O → D-glucuronate + H+ + Sb_Y (Intermediate Of M4) in the cytosol. Eltrombopag M4 (Glucuronide Conjugate) beta-glucuronidase, encoded by 1154781.3.1901_56.peg.
- 17beta-estradiol 3-glucosiduronic acid + H2O → Estradiol c + D-glucuronate + H+ in the cytosol. Estradiol-17-glucuronide beta-glucuronidase, encoded by 1154781.3.1901_56.peg.
- 16-Glucuronide-estriol + H2O → Estriol c + D-glucuronate + H+ in the cytosol. Estriol-16-glucuronide beta-glucuronidase, encoded by 1154781.3.1901_56.peg.
- estrone 3-glucosiduronic acid + H2O → Estrone cytosol + D-glucuronate + H+ in the cytosol. Estrone-3-glucuronide beta-glucuronidase, encoded by 1154781.3.1901_56.peg.
- Ezetimibe Glucuronide + H2O → Ezetimibe + D-glucuronate in the cytosol. Ezetimibe Glucuronide beta-glucuronidase, encoded by 1154781.3.1901_56.peg.
- fluvstatin-glucuronide + H2O → fluvastatin + D-glucuronate in the cytosol. fluvstatin-glucuronide beta-glucuronidase, encoded by 1154781.3.1901_56.peg.
- des-isopropyl-dihydro-fluvastatin-tetranor-glucuronide + H2O → des-isopropyl-dihydro-fluvastatin-tetranor + D-glucuronate in the cytosol. des-isopropyl-dihydro-fluvastatin-tetranor-glucuronide beta-glucuronidase, encoded by 1154781.3.1901_56.peg.
- Galantamine Glucuronide + H2O → D-glucuronate + Galantamine in the cytosol. Galantamine Glucuronide beta-glucuronidase, encoded by 1154781.3.1901_56.peg.
- Gemfibrozil 1-O-Beta-Glucuronide + H2O → D-glucuronate + Gemfibrozil + H+ in the cytosol. Gemfibrozil 1-O-Beta-Glucuronide beta-glucuronidase, encoded by 1154781.3.1901_56.peg.
- M3 Glucuronide + H2O → D-glucuronate + Gemfibrozil M3 (Benzoic Acid Metabolite) + H+ in the cytosol. M3 Glucuronide beta-glucuronidase, encoded by 1154781.3.1901_56.peg.
- M2 Glucuronide + H2O → D-glucuronate + Gemfibrozil M2 (Benzyl Alcohol Metabolite) + H+ in the cytosol. M2 Glucuronide beta-glucuronidase, encoded by 1154781.3.1901_56.peg.
- M1 Glucuronide + H2O → D-glucuronate + Gemfibrozil M1 (4-Ring Hydroxylated Metabolite) + H+ in the cytosol. M1 Glucuronide beta-glucuronidase, encoded by 1154781.3.1901_56.peg.
- glucuronide-thiomethyl-acetaminophen conjugate + H2O → D-glucuronate + thiomethyl-conjugate-acetaminophen in the cytosol. glucuronide-thiomethyl-acetaminophen conjugate beta-glucuronidase, encoded by 1154781.3.1901_56.peg.
- H2O + Hesperetin 3,7-Diglucuronide → D-glucuronate + Hesperetin 7-O-Glucuronide (Aglycone Of Hesperidin) in the cytosol. Hesperetin 3 7-Diglucuronide beta-glucuronidase, encoded by 1154781.3.1901_56.peg.
- H2O + Hesperetin 7-O-Glucuronide (Aglycone Of Hesperidin) → D-glucuronate + Hesperetin in the cytosol. Hesperetin 7-O-Glucuronide (Aglycone Of Hesperidin) beta-glucuronidase, encoded by 1154781.3.1901_56.peg.
- H2O + Hesperetin 3,7-Diglucuronide → D-glucuronate + Hesperetin 3-O-Glucuronide (Aglycone Of Hesperidin) in the cytosol. Hesperetin 3 7-Diglucuronide beta-glucuronidase, encoded by 1154781.3.1901_56.peg.
- H2O + Hesperetin 3-O-Glucuronide (Aglycone Of Hesperidin) → D-glucuronate + Hesperetin in the cytosol. Hesperetin 3-O-Glucuronide (Aglycone Of Hesperidin) beta-glucuronidase, encoded by 1154781.3.1901_56.peg.
- H2O + Hesperetin 3-O-Glucuronide 7-Sulfate → D-glucuronate + H+ + Hesperetin 7-O-Sulfate in the cytosol. Hesperetin 3-O-Glucuronide 7-Sulfate beta-glucuronidase, encoded by 1154781.3.1901_56.peg.
- H2O + Hesperetin 7-O-Glucuronide 3-Sulfate → D-glucuronate + H+ + Hesperetin 3-O-Sulfate in the cytosol. Hesperetin 7-O-Glucuronide 3-Sulfate beta-glucuronidase, encoded by 1154781.3.1901_56.peg.
- H2O + ibuprofen acyl glucuronide → D-glucuronate + H+ + ibuprofen-S in the cytosol. ibuprofen acyl glucuronide beta-glucuronidase, encoded by 1154781.3.1901_56.peg.
- H2O + Indomethacin Glucuronide → D-glucuronate + H+ + Indomethacin in the cytosol. Indomethacin Glucuronide beta-glucuronidase, encoded by 1154781.3.1901_56.peg.
- H2O + Indanyl Glucuronide M1 → D-glucuronate + H+ + Indinavir in the cytosol. Indanyl Glucuronide M1 beta-glucuronidase, encoded by 1154781.3.1901_56.peg.
- H2O + Isosorbide 5-Mononitrate 2-Beta-D-Glucuronide → D-glucuronate + Isosorbide 5-Mononitrate in the cytosol. Isosorbide 5-Mononitrate 2-Beta-D-Glucuronide beta-glucuronidase, encoded by 1154781.3.1901_56.peg.
- H2O + Ketoprofen Glucuronide → D-glucuronate + H+ + Ketoprofen (2-(3-Benzoylphenyl)Propionic Acid) in the cytosol. Ketoprofen Glucuronide beta-glucuronidase, encoded by 1154781.3.1901_56.peg.
- H2O + Losartan-N1-glucuronide → D-glucuronate + H+ + Losartan in the cytosol. Losartan-N1-glucuronide beta-glucuronidase, encoded by 1154781.3.1901_56.peg.
- H2O + Losartan-M4 (glucuronide derivative) → D-glucuronate + H+ + Losartan-E3174/ losartan-M6 in the cytosol. Losartan-M4 (glucuronide derivative) beta-glucuronidase, encoded by 1154781.3.1901_56.peg.
- H2O + Losartan-N2-glucuronide / Losartan-M7 → D-glucuronate + H+ + Losartan in the cytosol. Losartan-N2-glucuronide / Losartan-M7 beta-glucuronidase, encoded by 1154781.3.1901_56.peg.
- H2O + Midazolam-Glucuronide → D-glucuronate + H+ + Midazolam in the cytosol. Midazolam-glucuronide beta-glucuronidase, encoded by 1154781.3.1901_56.peg.
- H2O + Midazolam Glucuronide → D-glucuronate + Midazolam in the cytosol. Midazolam Glucuronide beta-glucuronidase, encoded by 1154781.3.1901_56.peg.
- H2O + Misonidazole Glucuronide → D-glucuronate + Misonidazole in the cytosol. Misonidazole Glucuronide beta-glucuronidase, encoded by 1154781.3.1901_56.peg.
- H2O + Morphine 3-Glucuronide → D-glucuronate + H+ + Morphine in the cytosol. Morphine 3-Glucuronide beta-glucuronidase, encoded by 1154781.3.1901_56.peg.
- H2O + Morphine 6-Glucuronide → D-glucuronate + H+ + Morphine in the cytosol. Morphine 6-Glucuronide beta-glucuronidase, encoded by 1154781.3.1901_56.peg.
- H2O + Metronidazole Beta-D-Glucuronide → D-glucuronate + Metronidazole in the cytosol. Metronidazole Beta-D-Glucuronide beta-glucuronidase, encoded by 1154781.3.1901_56.peg.
- H2O + Nisoldipine (M5) Glucuronide → D-glucuronate + H+ + Nisoldipine (M5) in the cytosol. Nisoldipine (M5) Glucuronide beta-glucuronidase, encoded by 1154781.3.1901_56.peg.
- H2O + H+ + Norverapamil Glucuronide → D-glucuronate + Norverapamil in the cytosol. Norverapamil Glucuronide beta-glucuronidase, encoded by 1154781.3.1901_56.peg.
- 3 H+ + 3 NADPH + Nitrazepam, Benzalin, Neozepam ⇌ 7-Amino Nitrozepam + 2 H2O + 3 NADP+ in the cytosol. Nitrazepam Microbiota nitroreduction, encoded by 1154781.3.100.peg.
- N-Hydroxylated Phenacetin Glucuronide + H2O → N-Hydroxylated Phenacetin + D-glucuronate in the cytosol. N-Hydroxylated Phenacetin Glucuronide beta-glucuronidase, encoded by 1154781.3.1901_56.peg.
- H2O + O-Desmethylepigalantamine Glucuronide → D-glucuronate + O-Desmethylepigalantamine in the cytosol. O-Desmethylepigalantamine Glucuronide beta-glucuronidase, encoded by 1154781.3.1901_56.peg.
- H2O + O-Desmethylgalantamine Glucuronide → D-glucuronate + O-Desmethylgalantamine in the cytosol. O-Desmethylgalantamine Glucuronide beta-glucuronidase, encoded by 1154781.3.1901_56.peg.
- H2O + Etravarine Monohydroxylated Glucuronide (M7) → D-glucuronate + H+ + Etravarine Monohydroxylated (M1, M2, M3) in the cytosol. Etravarine Monohydroxylated Glucuronide (M7) beta-glucuronidase, encoded by 1154781.3.1901_56.peg.
- H2O + Phenobarbital O-Glucuronide → D-glucuronate + P-Hydroxyphenobarbital in the cytosol. Phenobarbital O-Glucuronide beta-glucuronidase, encoded by 1154781.3.1901_56.peg.
- H2O + 3-(3-Hydroxyphenyl)Propionate Glucuronide → D-glucuronate + p-hydroxyphenylpropionic acid in the cytosol. 3-(3-Hydroxyphenyl)Propionate Glucuronide beta-glucuronidase, encoded by 1154781.3.1901_56.peg.
- H2O + Phenacetin Glucuronide → N-Hydroxylated Phenacetin + D-glucuronate in the cytosol. Phenacetin Glucuronide beta-glucuronidase, encoded by 1154781.3.1901_56.peg.
- H2O + Probenecid Acyl Beta-D-Glucuronide → D-glucuronate + H+ + Probenecid in the cytosol. Probenecid Acyl Beta-D-Glucuronide beta-glucuronidase, encoded by 1154781.3.1901_56.peg.
- H2O + Prontosil Glucuronide → D-glucuronate + Prontosil in the cytosol. Prontosil Glucuronide beta-glucuronidase, encoded by 1154781.3.1901_56.peg.
- H2O + Propranolol Glucuronide → D-glucuronate + Propranolol in the cytosol. Propranolol Glucuronide beta-glucuronidase, encoded by 1154781.3.1901_56.peg.
- H2O + Paroxetine Mii Glucuronide → D-glucuronate + H+ + Paroxetine Mii in the cytosol. Paroxetine Mii Glucuronide beta-glucuronidase, encoded by 1154781.3.1901_56.peg.
- H2O + Paroxetine Mi Glucuronide → D-glucuronate + H+ + Paroxetine Mi in the cytosol. Paroxetine Mi Glucuronide beta-glucuronidase, encoded by 1154781.3.1901_56.peg.
- 2 H2O + pitavastatin-glucuronide → 2 D-glucuronate + 2 H+ + pitavastatin in the cytosol. pitavastatin-glucuronide beta-glucuronidase, encoded by 1154781.3.1901_56.peg.
- H2O + pravastatin glucuronide → D-glucuronate + pravastatin in the cytosol. pravastatin glucuronide beta-glucuronidase, encoded by 1154781.3.1901_56.peg.
- H2O + Lactam N-Glucuronide Of R406 → D-glucuronate + H+ + R406 in the cytosol. Lactam N-Glucuronide Of R406 beta-glucuronidase, encoded by 1154781.3.1901_56.peg.
- H2O + Glucuronide R529 → D-glucuronate + H+ + R529 in the cytosol. Glucuronide R529 beta-glucuronidase, encoded by 1154781.3.1901_56.peg.
- H2O + regorafenib-N-ß-glucuronide → D-glucuronate + H+ + Regorafenib in the cytosol. Regorafenib-glucuronide beta-glucuronidase, encoded by 1154781.3.1901_56.peg.
- H2O + Repaglinide Acyl-Beta-D-Glucuronide → D-glucuronate + H+ + Repaglinide in the cytosol. Repaglinide Acyl-Beta-D-Glucuronide beta-glucuronidase, encoded by 1154781.3.1901_56.peg.
- H2O + SKF 104557 Carbamyl Glucuronide → CO2 + D-glucuronate + H+ + SKF 104557 (N-Despropyl Ropinirole) in the cytosol. SKF 104557 Carbamyl Glucuronide beta-glucuronidase, encoded by 1154781.3.1901_56.peg.
- H2O + SKF 96990 Glucuronide → D-glucuronate + SKF 96990 in the cytosol. SKF 96990 Glucuronide beta-glucuronidase, encoded by 1154781.3.1901_56.peg.
- H2O + SKF 89124 Glucuronide → D-glucuronate + Hydroxy Ropinirole in the cytosol. SKF 89124 Glucuronide beta-glucuronidase, encoded by 1154781.3.1901_56.peg.
- 2 H2O + rosuvastatin-glucuronide → 2 D-glucuronate + 2 H+ + rosuvastatin in the cytosol. rosuvastatin-glucuronide beta-glucuronidase, encoded by 1154781.3.1901_56.peg.
- R-6-Hydroxywarfarin Glucuronate + H2O → R-6-Hydroxywarfarin + D-glucuronate + 2 H+ in the cytosol. R-6-Hydroxywarfarin Glucuronate beta-glucuronidase, encoded by 1154781.3.1901_56.peg.
- R-7-Hydroxy Warfarin Glucuronate + H2O → R-7-Hydroxywarfarin + D-glucuronate + 2 H+ in the cytosol. R-7-Hydroxy Warfarin Glucuronate beta-glucuronidase, encoded by 1154781.3.1901_56.peg.
- R-8-Hydroxywarfarin Glucuronate + H2O → R-8-Hydroxywarfarin + D-glucuronate + 2 H+ in the cytosol. R-8-Hydroxywarfarin Glucuronate beta-glucuronidase, encoded by 1154781.3.1901_56.peg.
- H2O + SCH 488128 → Ezetimibe + D-glucuronate in the cytosol. SCH 488128 beta-glucuronidase, encoded by 1154781.3.1901_56.peg.
- H2O + SCH 57871 Glucuronide → D-glucuronate + SCH 57871 in the cytosol. SCH 57871 Glucuronide beta-glucuronidase, encoded by 1154781.3.1901_56.peg.
- H2O + Nw 1689 Acyl Glucuronide → D-glucuronate + H+ + Nw 1689 (N-Dealkylated Safinamide) in the cytosol. Nw 1689 Acyl Glucuronide beta-glucuronidase, encoded by 1154781.3.1901_56.peg.
- H2O + Sulfathiazole Glucuronide → D-glucuronate + Sulfathiazole in the cytosol. Sulfathiazole Glucuronide beta-glucuronidase, encoded by 1154781.3.1901_56.peg.
- H2O + simvastatin-acyl-glucuronide → D-glucuronate + H+ + simvastatin dihydroxy acid form in the cytosol. simvastatin-acyl-glucuronide beta-glucuronidase, encoded by 1154781.3.1901_56.peg.
- H2O + 2-Sulfamoylacetylphenol Glucuronide → D-glucuronate + H+ + 2-Sulfamoylacetylphenol in the cytosol. 2-Sulfamoylacetylphenol Glucuronide beta-glucuronidase, encoded by 1154781.3.1901_56.peg.
- H2O + SN38 glucuronide → D-glucuronate + H+ + SN-38 in the cytosol. SN38 glucuronide beta-glucuronidase, encoded by 1154781.3.1901_56.peg.
- H2O + Sulfinpyrazone Glucuronide → D-glucuronate + Sulfinpyrazone in the cytosol. Sulfinpyrazone Glucuronide beta-glucuronidase, encoded by 1154781.3.1901_56.peg.
- H2O + Sulfinpyrazone Sulfone Glucuronide → D-glucuronate + Sulfinpyrazone Sulfone in the cytosol. Sulfinpyrazone Sulfone Glucuronide beta-glucuronidase, encoded by 1154781.3.1901_56.peg.
- H2O + Sitagliptin M3 (Ether Glucuronide Conjugate Of A Hydroxylated Derivative) → D-glucuronate + Sitagliptin in the cytosol. Sitagliptin M3 (Ether Glucuronide Conjugate Of A Hydroxylated Derivative) beta-glucuronidase, encoded by 1154781.3.1901_56.peg.
- H2O + H+ + Sitagliptin M4 (N-Carbomyl Glucuronide Conjugate) → CO2 + D-glucuronate + Sitagliptin in the cytosol. Sitagliptin M4 (N-Carbomyl Glucuronide Conjugate) beta-glucuronidase, encoded by 1154781.3.1901_56.peg.
- S-4-Hydroxywarfarin Glucuronate + H2O → S-4-Hydroxywarfarin + D-glucuronate + 2 H+ in the cytosol. S-4-Hydroxywarfarin Glucuronate beta-glucuronidase, encoded by 1154781.3.1901_56.peg.
- S-6-Hydroxywarfarin Glucuronate + H2O → S-6-Hydroxywarfarin + D-glucuronate + 2 H+ in the cytosol. S-6-Hydroxywarfarin Glucuronate beta-glucuronidase, encoded by 1154781.3.1901_56.peg.
- H2O + N-(2-Methyl-3-Chlorophenyl)-Anthranilic Acid → D-glucuronate + H+ + Tolfenamic Acid in the cytosol. N-(2-Methyl-3-Chlorophenyl)-Anthranilic Acid beta-glucuronidase, encoded by 1154781.3.1901_56.peg.
- H2O + Troglitazone Glucuronide → D-glucuronate + Troglitazone in the cytosol. Troglitazone Glucuronide beta-glucuronidase, encoded by 1154781.3.1901_56.peg.
- H2O + N-(2-Hydroxymethyl-3-Chlorophenyl)-Anthranilic Acid → D-glucuronate + H+ + Tolfenamic Acid 2 in the cytosol. N-(2-Hydroxymethyl-3-Chlorophenyl)-Anthranilic Acid beta-glucuronidase, encoded by 1154781.3.1901_56.peg.
- H2O + N-(2-Hydroxymethyl-3-Chloro-4-Hydroxyphenyl)-Anthranilic Acid → D-glucuronate + H+ + Tolfenamic Acid 2A in the cytosol. N-(2-Hydroxymethyl-3-Chloro-4-Hydroxyphenyl)-Anthranilic Acid beta-glucuronidase, encoded by 1154781.3.1901_56.peg.
- H2O + N-(2-Formyl-3-Chlorophenyl) Anthranilic Acid → D-glucuronate + H+ + Tolfenamic Acid 3 in the cytosol. N-(2-Formyl-3-Chlorophenyl) Anthranilic Acid beta-glucuronidase, encoded by 1154781.3.1901_56.peg.
- H2O + Tolfenamic Acid M4A → D-glucuronate + H+ + Tolfenamic Acid 1A in the cytosol. Tolfenamic Acid M4A beta-glucuronidase, encoded by 1154781.3.1901_56.peg.
- H2O + N-(2-Methyl-3- Chloro-4-Hydroxyphenyl)-Anthranilic Acid → D-glucuronate + H+ + Tolfenamic Acid 1A in the cytosol. N-(2-Methyl-3- Chloro-4-Hydroxyphenyl)-Anthranilic Acid beta-glucuronidase, encoded by 1154781.3.1901_56.peg.
- H2O + Tolfenamic Acid M5A → D-glucuronate + Tolfenamic Acid 1B in the cytosol. Tolfenamic Acid M5A beta-glucuronidase, encoded by 1154781.3.1901_56.peg.
- H2O + Tolfenamic Acid M5B → D-glucuronate + N-(2-Methyl-3-Chloro-5-Hydroxyphenyl)-Anthranilic Acid in the cytosol. Tolfenamic Acid M5B beta-glucuronidase, encoded by 1154781.3.1901_56.peg.
- H2O + N-(2-Methyl-3-Chloro-5-Hydroxyphenyl)-Anthranilic Acid → D-glucuronate + H+ + Tolfenamic Acid 1B in the cytosol. N-(2-Methyl-3-Chloro-5-Hydroxyphenyl)-Anthranilic Acid beta-glucuronidase, encoded by 1154781.3.1901_56.peg.
- H2O + N-(2-Carboxy-3-Chlorophenyl)-Anthranilic Acid → D-glucuronate + H+ + Tolfenamic Acid 4 in the cytosol. N-(2-Carboxy-3-Chlorophenyl)-Anthranilic Acid beta-glucuronidase, encoded by 1154781.3.1901_56.peg.
- H2O + N-(2-Methyl-3-Chloro-4-Metoxyphenyl)-Anthranilic Acid → D-glucuronate + H+ + Tolfenamic Acid 1X in the cytosol. N-(2-Methyl-3-Chloro-4-Metoxyphenyl)-Anthranilic Acid beta-glucuronidase, encoded by 1154781.3.1901_56.peg.
- H2O + Telmisartan Glucuronide → D-glucuronate + H+ + Telmisartan in the cytosol. Telmisartan Glucuronide beta-glucuronidase, encoded by 1154781.3.1901_56.peg.
- H2O + Tolcapone N-Acetyl Amino Glucuronide → D-glucuronate + Tolcapone N-Acetyl Amino Metabolite in the cytosol. Tolcapone N-Acetyl Amino Glucuronide beta-glucuronidase, encoded by 1154781.3.1901_56.peg.
- H2O + Tolcapone Amine Glucuronide → D-glucuronate + Tolcapone Amine Derivative in the cytosol. Tolcapone Amine Glucuronide beta-glucuronidase, encoded by 1154781.3.1901_56.peg.
- H2O + Tolcapone 3-Beta-D-Glucuronide → D-glucuronate + Tolcapone in the cytosol. Tolcapone 3-Beta-D-Glucuronide beta-glucuronidase, encoded by 1154781.3.1901_56.peg.
- H2O + Tempol 1-O-Glucuronide And 4-O-Glucoside → D-glucuronate + H+ + Tempol 4-O-Glucoside in the cytosol. Tempol 1-O-Glucuronide And 4-O-Glucoside beta-glucuronidase, encoded by 1154781.3.1901_56.peg.
- H2O + Tempol 4-O-Glucuronide → D-glucuronate + H+ + Tempol Hydroxylamine in the cytosol. Tempol 4-O-Glucuronide beta-glucuronidase, encoded by 1154781.3.1901_56.peg.
- H2O + thiomethyl-sulphoxide-acetaminophen-glucuronide → D-glucuronate + thiomethyl-sulphoxide-conjugate-acetaminophen in the cytosol. thiomethyl-sulphoxide-acetaminophen-glucuronide beta-glucuronidase, encoded by 1154781.3.1901_56.peg.
- 2 S-Adenosyl-L-homocysteine + Eltrombopag M3 (Glucuronide Conjugate) + 4 H+ + 2 NADH → 2 S-Adenosyl-L-methionine + D-glucuronate + 2 NAD+ + Sb-611855 (Intermediate Of M3) in the cytosol. Eltrombopag M3 (Glucuronide Conjugate) beta-glucuronidase, encoded by 1154781.3.1901_56.peg.
- S-Adenosyl-L-methionine + glucuronide-conjugate of 3-methoxy-acetaminophen + H2O → 3-methoxy-acetaminophen + S-Adenosyl-L-homocysteine + D-glucuronate + H+ in the cytosol. glucuronide-conjugate of 3-methoxy-acetaminophen beta-glucuronidase, encoded by 1154781.3.1901_56.peg.

Genes: 1154781.3.1901_56.peg, 1154781.3.100.peg, 1154781.3.866.peg

Subsystem: Drug metabolism